One subsystem of Model Exported from COBRA Toolbox (hongzhonglu/yeast_GEM_multi_omics_analysis), a genome-scale metabolic model of Saccharomyces cerevisiae S288C: 26 reactions.

- 4-hydroxy-2-oxoglutarate (s_0282) ⇌ 4-hydroxy-2-oxoglutarate (s_0284) in the cytoplasm. 4-hydroxy-2-oxoglutarate transport, no gene assigned.
- O-acetylcarnitine (s_1237) → O-acetylcarnitine (s_1235) in the cytoplasm. acetylcarnitine transport, no gene assigned.
- 2-oxoglutarate (s_0180) ⇌ 2-oxoglutarate (s_0184) in the cytoplasm. AKG transporter, peroxisome, no gene assigned.
- L-aspartate (s_0973) + L-glutamate (s_0995) ⇌ L-aspartate (s_0976) + L-glutamate (s_0991) in the cytoplasm. aspartate-glutamate transporter, no gene assigned.
- (R)-carnitine (s_0021) → (R)-carnitine (s_0024) in the cytoplasm. carnitine transport, no gene assigned.
- (R)-carnitine (s_0021) + O-acetylcarnitine (s_1237) → (R)-carnitine (s_0024) + O-acetylcarnitine (s_1235) in the cytoplasm. carnitine-acetylcarnitine carrier, no gene assigned.
- CO2 (s_0456) ⇌ CO2 (s_0462) in the cytoplasm. CO2 transport, no gene assigned.
- CoA (s_0534) ⇌ CoA (s_0529) in the cytoplasm. coenzyme A transport, no gene assigned.
- diphosphate (s_0633) ⇌ diphosphate (s_0638) in the cytoplasm. diphosphate transport, no gene assigned.
- octanoate (s_1248) ⇌ octanoate (s_1253) in the cytoplasm. fatty acid transport, no gene assigned.
- glyoxylate (s_0779) ⇌ glyoxylate (s_0781) in the cytoplasm. glyoxylate transport, no gene assigned.
- H+ (s_0794) ⇌ H+ (s_0801) in the cytoplasm. H+ diffusion, no gene assigned.
- erythro-4-hydroxy-L-glutamic acid (s_0677) ⇌ erythro-4-hydroxy-L-glutamic acid (s_0679) in the cytoplasm. L-erythro-4-hydroxyglutamate transport, no gene assigned.
- NMN (s_1224) ⇌ NMN (s_1228) in the cytoplasm. NMN transport, no gene assigned.
- oxygen (s_1275) ⇌ oxygen (s_1279) in the cytoplasm. O2 transport, no gene assigned.
- TRX1 disulphide (s_1620) ⇌ TRX1 disulphide (s_1623) in the cytoplasm. oxidized thioredoxin transport, no gene assigned.
- TRX1 (s_1616) ⇌ TRX1 (s_1619) in the cytoplasm. reduced thioredoxin transport, no gene assigned.
- L-tyrosine (s_1051) ⇌ L-tyrosine (s_1054) in the cytoplasm. tyrosine transport, no gene assigned.
- H2O (s_0803) ⇌ H2O (s_0809) in the cytoplasm. water diffusion, no gene assigned.
- butyrate (s_2828) ⇌ butyrate (s_2882) in the cytoplasm. butyrate (n-C4:0) transport, cytoplasm-peroxisome, no gene assigned.
- hexanoate (s_2829) ⇌ hexanoate (s_2883) in the cytoplasm. hexanoate (n-C6:0) transport, cytoplasm-peroxisome, no gene assigned.
- 3-(4-hydroxyphenyl)pyruvate (s_0204) + H+ (s_0794) ⇌ 3-(4-hydroxyphenyl)pyruvate (s_0206) + H+ (s_0801) in the cytoplasm. 3-(4-hydroxyphenyl)pyruvate transport, no gene assigned.
- propionate (s_4251) ⇌ propionate (s_4250) in the cytoplasm. propionate transport, cytosol, no gene assigned. added for FA ester pathways (PR #190)
- citrate (s_0522) + isocitrate (s_0942) ⇌ citrate (s_0525) + isocitrate (s_0940) in the cytoplasm. citrate/isocitrate antiport, no gene assigned.
- (S)-malate (s_0066) + citrate (s_0525) ⇌ (S)-malate (s_0069) + citrate (s_0522) in the cytoplasm. citrate/malate antiport, no gene assigned.
- (S)-malate (s_0069) + oxaloacetate (s_1271) ⇌ (S)-malate (s_0066) + oxaloacetate (s_1274) in the cytoplasm. malate/oxaloacetate shuttle, no gene assigned.

Subsystem: Transport [c, p]